Pyrimidine synthesis in Enterococcus faecium E1861
Subsystem of AGORA2 Enterococcus faecium E1861, a genome-scale metabolic model of Enterococcus faecium E1861, version 2.01. It holds 22 reactions and 15 genes.

- 2 ATP + L-glutamine + Water + Bicarbonate → 2 ADP + Carbamoyl phosphate + L-glutamate + 2 proton + hydrogenphosphate in the cytosol. Carbamoyl-Phosphate Synthase (Glutamine-Hydrolysing) (EC 6.3.5.5), encoded by 1138914.3.340_4.peg or 1138914.3.341_1.peg.
- L-aspartate + Carbamoyl phosphate → N-Carbamoyl-L-aspartate + proton + hydrogenphosphate in the cytosol. aspartate carbamoyltransferase (EC 2.1.3.2), encoded by 1138914.3.338_5.peg.
- (S)-dihydroorotate + Water ⇌ N-Carbamoyl-L-aspartate + proton in the cytosol. Dihydroorotase (EC 3.5.2.3), encoded by 1138914.3.339_6.peg.
- ATP + L-glutamine + Water + UTP → ADP + CTP + L-glutamate + 2 proton + hydrogenphosphate in the cytosol. CTP Synthase (Glutamine) (EC 6.3.4.2), encoded by 1138914.3.2106_19.peg.
- (S)-dihydroorotate + Fumarate → Orotate + Succinate in the cytosol. Fumarate dependent DHORD (EC 1.3.98.1), encoded by 1138914.3.418_9.peg.
- Orotate + 5-Phospho-alpha-D-ribose 1-diphosphate → Orotidine 5-phosphate + Diphosphate in the cytosol. Orotidine-5-phosphate pyrophosphate phosphoribosyltransferase (EC 2.4.2.10), encoded by 1138914.3.344_14_13.peg.
- proton + Orotidine 5-phosphate → Carbon dioxide + UMP in the cytosol. Orotidine-5-Phosphate Decarboxylase (EC 4.1.1.23), encoded by 1138914.3.344_14_13.peg.
- ATP + Uridine → ADP + proton + UMP in the cytosol. Uridine Kinase (ATP:Uridine) (EC 2.7.1.213, 2.7.1.48), encoded by OK5_RS13815.
- Cytidine + dCTP → CMP + dCDP + proton in the cytosol. cytidine kinase (dCTP:Cytidine) (EC 2.7.1.48), encoded by OK5_RS13815.
- Cytidine + dUTP → CMP + dUDP + proton in the cytosol. cytidine kinase (dUTP:Cytidine) (EC 2.7.1.48), encoded by OK5_RS13815.
- Cytidine + dATP → CMP + dADP + proton in the cytosol. cytidine kinase (dATP:Cytidine) (EC 2.7.1.48), encoded by OK5_RS13815.
- Cytidine + dGTP → CMP + dGDP + proton in the cytosol. cytidine kinase (dGTP:Cytidine) (EC 2.7.1.48), encoded by OK5_RS13815.
- Cytidine + dTTP → CMP + dTDP + proton in the cytosol. cytidine kinase (dTTP:Cytidine) (EC 2.7.1.48), encoded by OK5_RS13815.
- GTP + Uridine → GDP + proton + UMP in the cytosol. uridine kinase (GTP:Uridine) (EC 2.7.1.48), encoded by OK5_RS13815.
- ITP(3-) + Uridine → proton + IDP(3-) + UMP in the cytosol. uridine kinase (ITP:Uridine) (EC 2.7.1.48), encoded by OK5_RS13815.
- Uridine + UTP → proton + UDP + UMP in the cytosol. uridine kinase (UTP:Uridine) (EC 2.7.1.48), encoded by OK5_RS13815.
- dCTP + Uridine → dCDP + proton + UMP in the cytosol. uridine kinase (dCTP:Uridine) (EC 2.7.1.48), encoded by OK5_RS13815.
- dUTP + Uridine → dUDP + proton + UMP in the cytosol. uridine kinase (dUTP:Uridine) (EC 2.7.1.48), encoded by OK5_RS13815.
- dATP + Uridine → dADP + proton + UMP in the cytosol. uridine kinase (dATP:Uridine) (EC 2.7.1.48), encoded by OK5_RS13815.
- dGTP + Uridine → dGDP + proton + UMP in the cytosol. uridine kinase (dGTP:Uridine) (EC 2.7.1.48), encoded by OK5_RS13815.
- dTTP + Uridine → dTDP + proton + UMP in the cytosol. uridine kinase (dTTP:Uridine) (EC 2.7.1.48), encoded by OK5_RS13815.
- alpha-D-Ribose 5-phosphate + uracil ⇌ Water + Pseudouridine 5-phosphate in the cytosol. yUMP synthetase (EC 4.2.1.70), encoded by ((OK5_RS13300 or OK5_RS14215) and OK5_RS09540) or ((OK5_RS19375 or OK5_RS13825) and unknown gene and OK5_RS06695 and OK5_RS07890 and unknown genes.

Genes: 1138914.3.338_5.peg, 1138914.3.340_4.peg, 1138914.3.341_1.peg, 1138914.3.2106_19.peg, 1138914.3.418_9.peg, 1138914.3.339_6.peg, 1138914.3.344_14_13.peg, OK5_RS13815, OK5_RS13300, OK5_RS14215, OK5_RS09540, OK5_RS19375, OK5_RS13825, OK5_RS06695, OK5_RS07890